jasmonic acid biosynthesis in an organism or community that the file does not name
Subsystem of agita_genomic (mishakula-group/Dechloromonas_agitata_GSM), a genome-scale metabolic model of an organism or community that the file does not name. It holds 24 reactions and 4 genes.

1. 8-[(1R,2R)-3-oxo-2-{(Z)-pent-2-enyl}cyclopentyl]octanoate:NADP+ 4-oxidoreductase, EC 1.3.1.42
   NADP-c0 + OPC-8:0 <=> H+-c0 + NADPH-c0 + 12-OPDA  (cytosol)
   Genes: NZ_KI912532_1_2255717_2256799 or NZ_KI912532_1_277627_278709
   KEGG R03401; MetaNetX MNXR108148

2. rxn03796, EC 2.3.1.16
   CoA-c0 + Benzoyl acetyl-CoA <=> H+-c0 + Acetyl-CoA-c0 + Benzoyl-CoA-c0  (cytosol)
   Genes: NZ_KI912532_1_2268105_2269373
   KEGG R05506; MetaNetX MNXR109642

3. acetyl-CoA:propanoyl-CoA 2-C-acetyltransferase, EC 2.3.1.16
   Acetyl-CoA-c0 + Propionyl-CoA-c0 <=> CoA-c0 + 2-Methylacetoacetyl-CoA-c0  (cytosol)
   Genes: NZ_KI912532_1_2268105_2269373
   KEGG R00927; MetaNetX MNXR95195

4. Succinyl-CoA:acetyl-CoA C-acyltransferase, EC 2.3.1.16
   CoA-c0 + 3-Oxoadipyl-CoA-c0 => Acetyl-CoA-c0 + Succinyl-CoA-c0  (cytosol)
   Genes: NZ_KI912532_1_2268105_2269373
   KEGG R00829; MetaNetX MNXR94967

5. butanoyl-CoA:acetyl-CoA C-butanoyltransferase, EC 2.3.1.16
   Acetyl-CoA-c0 + Butyryl-CoA-c0 <=> CoA-c0 + 3-Oxohexanoyl-CoA-c0  (cytosol)
   Genes: NZ_KI912532_1_2268105_2269373
   KEGG R01177; MetaNetX MNXR95196

6. Octanoyl-CoA:acetyl-CoA C-acyltransferase, EC 2.3.1.16
   Acetyl-CoA-c0 + Octanoyl-CoA-c0 <=> CoA-c0 + 3-Oxodecanoyl-CoA-c0  (cytosol)
   Genes: NZ_KI912532_1_2268105_2269373
   KEGG R03778; MetaNetX MNXR95198

7. myristoyl-CoA:acetylCoA C-myristoyltransferase, EC 2.3.1.16
   Acetyl-CoA-c0 + Myristoyl-CoA-c0 <=> CoA-c0 + 3-Oxopalmitoyl-CoA-c0  (cytosol)
   Genes: NZ_KI912532_1_2268105_2269373
   KEGG R03991; MetaNetX MNXR95203

8. Decanoyl-CoA:acetyl-CoA C-acyltransferase, EC 2.3.1.16
   Acetyl-CoA-c0 + Decanoyl-CoA-c0 <=> CoA-c0 + 3-Oxododecanoyl-CoA-c0  (cytosol)
   Genes: NZ_KI912532_1_2268105_2269373
   KEGG R04742; MetaNetX MNXR95200

9. Hexanoyl-CoA:acetyl-CoA C-acyltransferase, EC 2.3.1.16
   Acetyl-CoA-c0 + Hexanoyl-CoA <=> CoA-c0 + 3-Oxooctanoyl-CoA-c0  (cytosol)
   Genes: NZ_KI912532_1_2268105_2269373
   KEGG R04747; MetaNetX MNXR109092

10. Acyl-CoA:acetyl-CoA C-acyltransferase, EC 2.3.1.16
   Acetyl-CoA-c0 + Acyl-CoA-c0 <=> CoA-c0 + 3-Oxoacyl-CoA-c0  (cytosol)
   Genes: NZ_KI912532_1_2268105_2269373
   KEGG R00391; MetaNetX MNXR100928

11. Lauroyl-CoA:acetyl-CoA C-acyltransferase, EC 2.3.1.16
   Acetyl-CoA-c0 + Lauroyl-CoA-c0 <=> CoA-c0 + 3-Oxotetradecanoyl-CoA-c0  (cytosol)
   Genes: NZ_KI912532_1_2268105_2269373
   KEGG R03858; MetaNetX MNXR95201

12. rxn07681, EC 2.3.1.16
   Acetyl-CoA-c0 + OPC6-CoA <=> CoA-c0 + 3-Oxo-OPC8-CoA  (cytosol)
   Genes: NZ_KI912532_1_2268105_2269373
   KEGG R07891; MetaNetX MNXR111474

13. rxn07685, EC 2.3.1.16
   Acetyl-CoA-c0 + OPC4-CoA <=> CoA-c0 + 3-Oxo-OPC6-CoA  (cytosol)
   Genes: NZ_KI912532_1_2268105_2269373
   KEGG R07895; MetaNetX MNXR111478

14. rxn07689, EC 2.3.1.16
   Acetyl-CoA-c0 + (+)-7-Isojasmonic acid CoA <=> CoA-c0 + 3-Oxo-OPC4-CoA  (cytosol)
   Genes: NZ_KI912532_1_2268105_2269373
   KEGG R07899; MetaNetX MNXR111482

15. rxn07727, EC 2.3.1.16
   Acetyl-CoA-c0 + (4Z,7Z,10Z,13Z,16Z,19Z)-Docosahexaenoyl-CoA <=> CoA-c0 + (6Z,9Z,12Z,15Z,18Z,21Z)-3-Oxotetracosahexa-6,9,12,15,18,21-enoyl-CoA  (cytosol)
   Genes: NZ_KI912532_1_2268105_2269373
   KEGG R07937; MetaNetX MNXR111520

16. rxn07743, EC 2.3.1.16
   Acetyl-CoA-c0 + (4Z,7Z,10Z,13Z,16Z)-Docosapentaenoyl-CoA <=> CoA-c0 + (6Z,9Z,12Z,15Z,18Z)-3-Oxotetracosapenta-6,9,12,15,18-enoyl-CoA  (cytosol)
   Genes: NZ_KI912532_1_2268105_2269373
   KEGG R07953; MetaNetX MNXR111536

17. 7-methyl-3-oxo-6-octenoyl-CoA:acetyl-CoA C-acyltransferase, EC 2.3.1.16
   CoA-c0 + 7-Methyl-3-oxo-6-octenoyl-CoA <=> Acetyl-CoA-c0 + 5-Methylhex-4-enoyl-CoA  (cytosol)
   Genes: NZ_KI912532_1_2268105_2269373
   KEGG R08091; MetaNetX MNXR111670

18. 3-methylcrotonyl-CoA:acetyl-CoA C-acyltransferase, EC 2.3.1.16
   CoA-c0 + 5-Methyl-3-oxo-4-hexenoyl-CoA <=> H+-c0 + Acetyl-CoA-c0 + Dimethylacryloyl-CoA-c0  (cytosol)
   Genes: NZ_KI912532_1_2268105_2269373
   KEGG R08095; MetaNetX MNXR111674

19. acyl-CoA oxidase (octadecanoyl-CoA), peroxisomal, EC 1.3.3.6
   H+-c0 + O2-c0 + strcoa-c0 => H2O2-c0 + (2E)-Octadecenoyl-CoA-c0  (cytosol)
   Genes: NZ_KI912532_1_343137_344297

20. 3-ketoacyl-CoA thiolase, EC 2.3.1.16
   CoA-c0 + 3-Oxostearoyl-CoA-c0 => H+-c0 + Acetyl-CoA-c0 + Palmitoyl-CoA-c0  (cytosol)
   Genes: NZ_KI912532_1_2268105_2269373

21. acyl-CoA oxidase (hexadecanoyl-CoA), peroxisomal, EC 1.3.3.6
   O2-c0 + Palmitoyl-CoA-c0 => H2O2-c0 + (2E)-Hexadecenoyl-CoA-c0  (cytosol)
   Genes: NZ_KI912532_1_343137_344297

22. acyl-CoA oxidase, EC 1.3.3.6
   O2-c0 + Myristoyl-CoA-c0 => H2O2-c0 + (2E)-Tetradecenoyl-CoA-c0  (cytosol)
   Genes: NZ_KI912532_1_343137_344297

23. acyl-CoA oxidase (dodecanoyl-CoA), peroxisomal, EC 1.3.3.6
   O2-c0 + Lauroyl-CoA-c0 => H2O2-c0 + (2E)-Dodecenoyl-CoA-c0  (cytosol)
   Genes: NZ_KI912532_1_343137_344297

24. acyl-CoA oxidase (decanoyl-CoA), peroxisomal, EC 1.3.3.6
   O2-c0 + Decanoyl-CoA-c0 => H2O2-c0 + (2E)-Decenoyl-CoA-c0  (cytosol)
   Genes: NZ_KI912532_1_343137_344297

Genes: NZ_KI912532_1_2268105_2269373, NZ_KI912532_1_2255717_2256799, NZ_KI912532_1_277627_278709, NZ_KI912532_1_343137_344297